Path2Models BMID000000142666: Pentose and glucuronate interconversions
Organism: Helicobacter pylori HUP-B14
2 reactions and 2 genes.
The model assigns no subsystems; reactions are grouped by the KEGG pathway of their KEGG reaction, so a group may be only a fragment of its pathway. Arrows are two-way because the pipeline did not curate directions.

reaction | equation | compartment | EC | gene rule | PMID
MNXR4653_i: D-Ribulose-5-phosphate 3-epimerase | D-xylulose 5-phosphate(2-) <-> D-ribulose 5-phosphate(2-) | intracellular | 5.1.3.1 | HPB14_07465 | -
MNXR37123_i: UTP:alpha-D-glucose-1-phosphate uridylyltransferase | H(+) + diphosphate(3-) + UDP-D-glucose(2-) <-> H(+) + UTP (3-) + alpha-D-glucose 1-phosphate(2-) | intracellular | 2.7.7.9 | HPB14_03440 | -

Genes: HPB14_07465, HPB14_03440